KBase model GCF_000835165.1: genome-scale metabolic model of Corynebacterium marinum DSM 44953

The model has 1030 reactions, 984 metabolites and 625 genes. Metabolites by compartment: cytosol 910, extracellular space 74.
The model file names no subsystems; reactions are grouped by the subsystem or pathway that their identifiers have in BiGG, VMH, KEGG or MetaCyc, so a group may be only a fragment of its pathway.

Subsystems (reactions, genes):
- Reactions with no subsystem: 183, 159
- Exchange and demand reactions: 76, 0
- Glycerophospholipid metabolism: 72, 8
- Purine metabolism: 56, 39
- Transport: 44, 36
- Pyrimidine metabolism: 34, 30
- Transport, Inner Membrane: 26, 26
- Porphyrin and chlorophyll metabolism: 21, 14
- Arginine and proline metabolism: 20, 15
- Glycine, serine and threonine metabolism: 20, 27
- Glycolysis / Gluconeogenesis: 19, 24
- Phenylalanine, tyrosine and tryptophan biosynthesis: 19, 20
- Lipopolysaccharide biosynthesis: 18, 0
- Ubiquinone and other terpenoid-quinone biosynthesis: 15, 8
- Cysteine and methionine metabolism: 14, 12
- Alanine, aspartate and glutamate metabolism: 14, 16
- Folate biosynthesis: 13, 10
- Terpenoid backbone biosynthesis: 13, 8
- Fatty acid biosynthesis: 13, 8
- Pentose phosphate pathway: 13, 13
- Nicotinate and nicotinamide metabolism: 12, 12
- Citrate cycle (TCA cycle): 11, 8
- Pantothenate and CoA biosynthesis: 11, 10
- Histidine metabolism: 11, 15
- Fatty acid elongation: 11, 7
- Valine, leucine and isoleucine degradation: 10, 9
- Lipopolysaccharide Biosynthesis / Recycling: 10, 0
- Benzoate degradation: 9, 11
- Riboflavin metabolism: 9, 5
- Valine, leucine and isoleucine biosynthesis: 9, 8
- Lysine biosynthesis: 9, 8
- Pyruvate metabolism: 8, 10
- Oxidative Phosphorylation: 8, 11
- One carbon pool by folate: 8, 6
- Amino sugar and nucleotide sugar metabolism: 8, 9
- Peptidoglycan biosynthesis: 7, 6
- Vitamin B6 metabolism: 7, 6
- Glyoxylate and dicarboxylate metabolism: 7, 10
- Thiamine metabolism: 6, 5
- Starch and sucrose metabolism: 6, 5
- Inorganic Ion Transport and Metabolism: 6, 15
- Propanoate metabolism: 6, 7
- Cofactor and Prosthetic Group Biosynthesis: 5, 5
- Streptomycin biosynthesis: 5, 4
- Transport, extracellular: 4, 4
- Fatty Acid Degradation: 4, 7
- Pentose and glucuronate interconversions: 4, 4
- Galactose metabolism: 4, 7
- beta-Alanine metabolism: 4, 9
- Carotenoid biosynthesis: 3, 1
- Methane metabolism: 3, 4
- Inositol phosphate metabolism: 3, 2
- Fructose and mannose metabolism: 3, 4
- Carbon fixation in photosynthetic organisms: 3, 4
- Nitrogen metabolism: 3, 3
- Citric Acid Cycle: 3, 3
- D-Glutamine and D-glutamate metabolism: 3, 3
- Glutathione metabolism: 3, 6
- Naphthalene degradation: 3, 1
- Glycerolipid metabolism: 3, 8
- Cell Envelope Biosynthesis: 3, 0
- Cysteine Metabolism: 2, 4
- Phenylalanine metabolism: 2, 3
- Taurine and hypotaurine metabolism: 2, 2
- Transport, Vacuolar: 2, 1
- catechol degradation to beta-ketoadipate: 2, 2
- Aminobenzoate degradation: 2, 2
- Sulfur metabolism: 2, 1
- superpathway of chorismate metabolism: 2, 1
- Lysine degradation: 2, 1
- Tryptophan metabolism: 2, 2
- Alternate Carbon Metabolism: 2, 2
- adenosylcobalamin biosynthesis II (aerobic): 2, 2
- D-Alanine metabolism: 2, 1
- aerobic respiration I (cytochrome c): 2, 3
- long-chain fatty acid activation: 2, 2
- Lipid A-core biosynthesis (E. coli K-12): 2, 0
- (aminomethyl)phosphonate degradation: 1, 1
- Polycyclic aromatic hydrocarbon degradation: 1, 1
- Purine and Pyrimidine Biosynthesis: 1, 1
- Vitamin B12 metabolism: 1, 1
- Butirosin and neomycin biosynthesis: 1, 1
- Teichoic acid biosynthesis: 1, 1
- Peptidoglycan Metabolism: 1, 3
- Lipoic acid metabolism: 1, 1
- superoxide radicals degradation: 1, 2
- TCA cycle VII (acetate-producers): 1, 1
- Dioxin degradation: 1, 1
- Oxidoreduction of electron transfer metabolites: 1, 3
- heterolactic fermentation: 1, 1
- ATP biosynthesis: 1, 5
- Carbohydrates and related molecules: 1, 1
- Butanoate metabolism: 1, 2
- Synthesis and degradation of ketone bodies: 1, 2
- ophiobolin F biosynthesis: 1, 1
- enterobacterial common antigen biosynthesis: 1, 1
- Quinone Biosynthesis: 1, 1
- pyruvate to cytochrome bo oxidase electron transfer: 1, 1
- Carbon fixation pathways in prokaryotes: 1, 2
- superpathway of cytosolic glycolysis (plants), pyruvate dehydrogenase and TCA cycle: 1, 1
- Channel-type facilitator: 1, 2
- Styrene degradation: 1, 1
- trehalose biosynthesis I: 1, 1
- Nucleotide Metabolism: 1, 1
- superpathway of histidine, purine, and pyrimidine biosynthesis: 1, 1
- Respiration: 1, 2
- sedoheptulose bisphosphate bypass: 1, 1
- superpathway of purine nucleotides de novo biosynthesis II: 1, 1
- pentose phosphate pathway (oxidative branch) I: 1, 1
- Fatty acid activation: 1, 2
- Fatty Acid Metabolism: 1, 0
- L-isoleucine degradation I: 1, 0
- L-lysine biosynthesis I: 1, 0
- Valine, leucine, and isoleucine metabolism: 1, 0
- L-leucine degradation I: 1, 0
- Fatty acid synthesis: 1, 0
- superpathway of (Kdo)2-lipid A biosynthesis: 1, 0

Biomass reaction GramNegativeBiomass auto biomass: 35.5403 H2O + 40.1102 ATP + 0.00309647 NAD + 0.00309647 NADP + 0.00309647 CoA + 0.00309647 FAD + 0.00309647 Pyridoxal phosphate + 0.00309647 S-Adenosyl-L-methionine + 0.219088 L-Glutamate + 0.00309647 Heme + 0.00309647 Mn2+ + 0.50987 Glycine + 0.00309647 Zn2+ + 0.427934 L-Alanine + 0.135407 GTP + 0.285438 L-Lysine + 0.200831 L-Aspartate + 0.00309647 GSH + 0.00309647 Sulfate + 0.246697 L-Arginine + 0.0841036 CTP + 0.219088 L-Glutamine + 0.179456 L-Serine + 0.00309647 TPP + 0.00309647 Cu2+ + 0.127801 L-Methionine + 0.0908319 UTP + 0.00309647 Ca2+ + 0.0472019 L-Tryptophan + 0.154519 L-Phenylalanine + 0.120677 L-Tyrosine + 0.0761465 L-Cysteine + 0.00309647 Tetrahydrofolate + 0.00309647 Cl- + 0.375389 L-Leucine + 0.0103154 dATP + 0.00309647 Putrescine + 0.0792636 L-Histidine + 0.184355 L-Proline + 0.200831 L-Asparagine + 0.00309647 Co2+ + 0.352233 L-Valine + 0.211073 L-Threonine + 0.00309647 Calomide + 0.00309647 10-Formyltetrahydrofolate + 0.00309647 K+ + 0.00309647 Riboflavin + 0.02172 dGTP + 0.00309647 Mg + 0.00309647 Spermidine + 0.241799 L-Isoleucine + 0.00309647 5-Methyltetrahydrofolate + 0.02172 dCTP + 0.0103154 TTP + 0.00309647 Siroheme + 0.0250106 Bactoprenyl diphosphate + 0.00309647 Fe2+ + 0.00309647 fe3 + 0.00309647 ACP + 0.00309647 2-Demethylmenaquinone 8 + 0.0250106 core oligosaccharide lipid A + 0.00309647 Menaquinone 8 + 0.010648 phosphatidylethanolamine dioctadecanoyl + 0.010648 Phosphatidylglycerol dioctadecanoyl + 0.00309647 Ubiquinone-8 + 0.0250106 Peptidoglycan polymer (n subunits) + 0.010648 Diisoheptadecanoylphosphatidylethanolamine + 0.010648 Dianteisoheptadecanoylphosphatidylethanolamine + 0.010648 Diisoheptadecanoylphosphatidylglycerol + 0.010648 Dianteisoheptadecanoylphosphatidylglycerol + 0.010648 Stearoylcardiolipin (B. subtilis) + 0.010648 Isoheptadecanoylcardiolipin (B. subtilis) + 0.010648 Anteisoheptadecanoylcardiolipin (B. subtilis) + Protein biosynthesis + DNA replication + RNA transcription => 40 ADP + 39.9969 Phosphate + 0.484589 PPi + 40 H+ + 0.00309647 Dimethylbenzimidazole + 0.00309647 Cobinamide + Biomass + 0.00309647 apo-ACP + 0.0250106 Peptidoglycan polymer (n-1 subunits)